Pantoea.dispersa_26_model (LanCong07/maize): Murein Recycling
Organism: Pantoea dispersa
6 reactions.
The model file names no subsystems; reactions are grouped by the subsystem or pathway that their identifiers have in BiGG, VMH, KEGG or MetaCyc, so a group may be only a fragment of its pathway.

1. Murein D,D-endopeptidase (murein3px4p) (periplasm) (MDDEP2pp)
   H2O + Two disacharide linked murein units, tripeptide crosslinked tetrapeptide (A2pm->D-ala) (middle of chain) → Two linked disacharide tetrapeptide and tripeptide murein units (uncrosslinked, middle of chain)  (periplasm)

2. Murein L,D-endopeptidase (murein3px3p) (periplasm) (MLDEP1pp)
   H2O + Two disacharide linked murein units, tripeptide crosslinked tripeptide (A2pm->A2pm) (middle of chain) → Two linked disacharide tripeptide murein units (uncrosslinked, middle of chain)  (periplasm)

3. Murein lytic transglycosylase (murein3p3p) (periplasm) (MLTGY3pp)
   Two linked disacharide tripeptide murein units (uncrosslinked, middle of chain) → 2 N-Acetyl-D-glucosamine(anhydrous)N-Acetylmuramyl-tripeptide  (periplasm)

4. N-Acetyl-D-glucosamine(anhydrous)N-Acetylmuramyl-tripeptide amidase (periplasm) (AGM3PApp)
   N-Acetyl-D-glucosamine(anhydrous)N-Acetylmuramyl-tripeptide + H2O → L-alanine-D-glutamate-meso-2,6-diaminoheptanedioate + N-Acetyl-D-glucosamine(anhydrous)N-Acetylmuramic acid  (periplasm)

5. Tripeptide (LalaDgluMdap) transport via ABC system (periplasm) (3PEPTabcpp)
   L-alanine-D-glutamate-meso-2,6-diaminoheptanedioate [periplasm] + ATP [cytosol] + H2O [cytosol] → L-alanine-D-glutamate-meso-2,6-diaminoheptanedioate [cytosol] + ADP [cytosol] + H+ [cytosol] + Phosphate [cytosol]

6. UDP-N-acetylmuramate:L-alanyl-gamma-D-glutamyl-meso-diaminopimelate ligase (UM3PL)
   L-alanine-D-glutamate-meso-2,6-diaminoheptanedioate + ATP + UDP-N-acetylmuramate → ADP + H+ + Phosphate + UDP-N-acetylmuramoyl-L-alanyl-D-gamma-glutamyl-meso-2,6-diaminopimelate  (cytosol)